NparisiiERTm1 (maureencarey/paradigm): Glycolysis / Gluconeogenesis
Organism: an organism or community that the file does not name
20 reactions and 16 genes.
The model file names no subsystems; reactions are grouped by the subsystem or pathway that their identifiers have in BiGG, VMH, KEGG or MetaCyc, so a group may be only a fragment of its pathway.

- D-Glucose 6-phosphate → D-Fructose 6-phosphate in the cytoplasm. Glucose-6-phosphate isomerase (EC 5.3.1.9), encoded by NEPG_00442-t26_1-p1.
- ATP + D-Fructose 6-phosphate → ADP + D-Fructose 1,6-bisphosphate + H+ in the cytoplasm. Phosphofructokinase (EC 2.7.1.11), encoded by (NEPG_01496-t26_1-p1 and NEPG_01496-t26_1-p1) or NEPG_01496-t26_1-p1.
- Beta D glucose 6 phosphate → D-Fructose 6-phosphate in the cytoplasm. Glucose 6 phosphate isomerase (EC 5.3.1.9), encoded by NEPG_00442.
- Beta D glucose 6 phosphate → Beta-D-Fructose 6-phosphate in the cytoplasm. Glucose-6-phosphate isomerase (g6p-B) (EC 5.3.1.9), encoded by NEPG_00442.
- ATP + Beta-D-Fructose 6-phosphate → ADP + Beta-D-Fructose 1,6-bisphosphate + H+ in the cytoplasm. Phosphofructokinase (EC 2.7.1.11), encoded by NEPG_01496.
- Beta-D-Fructose 1,6-bisphosphate → Dihydroxyacetone phosphate + Glyceraldehyde 3-phosphate in the cytoplasm. Fructose-bisphosphate aldolase, flagellar (EC 4.1.2.13), encoded by NEPG_01543-t26_1-p1.
- Dihydroxyacetone phosphate → Glyceraldehyde 3-phosphate in the cytoplasm. Triose-phosphate isomerase (EC 5.3.1.1), encoded by NEPG_01713-t26_1-p1.
- Glyceraldehyde 3-phosphate + NAD+ + Phosphate → 3-Phospho-D-glyceroyl phosphate + H+ + NADH in the cytoplasm. Glyceraldehyde-3-phosphate dehydrogenase (EC 1.2.1.12, 1.2.1.59), encoded by NEPG_00563-t26_1-p1.
- 3-Phospho-D-glyceroyl phosphate → 2 3 Disphospho D glycerate + H+ in the cytoplasm. Diphosphoglyceromutase (EC 5.4.2.4), encoded by NEPG_02523-t26_1-p1.
- 3-Phospho-D-glyceroyl phosphate + H+ + NADPH → Glyceraldehyde 3-phosphate + NADP+ + Phosphate in the cytoplasm. Glyceraldehyde-3-phosphate dehydrogenase (NAD(P)+) (phosphorylating) (EC 1.2.1.59, 1.2.1.13), encoded by NEPG_00563.
- Beta-D-Fructose 1,6-bisphosphate → Dihydroxyacetone phosphate + Glyceraldehyde 3-phosphate in the cytoplasm. Fructose-bisphosphate aldolase, mitochondria (EC 4.1.2.13), encoded by NEPG_01543-t26_1-p1.
- Beta-D-Fructose 1,6-bisphosphate → Dihydroxyacetone phosphate + Glyceraldehyde 3-phosphate in the cytoplasm. Fructose-bisphosphate aldolase (EC 4.1.2.13), encoded by NEPG_01543-t26_1-p1.
- Glycerol 3-phosphate + NAD+ → Dihydroxyacetone phosphate + H+ + NADH in the cytoplasm. Sn-Glycerol-3-phosphate:NAD+ 2-oxidoreductase Glycerophospholipid metabolism EC:1.1.1.8 (EC 1.1.1.94), encoded by NEPG_02124.
- ADP + H+ + Phosphoenolpyruvate → ATP + Pyruvate in the cytoplasm. Pyruvate kinase (EC 2.7.1.40), encoded by NEPG_01725-t26_1-p1.
- CoA + NAD+ + Pyruvate → Acetyl-CoA + CO2 + NADH in the cytoplasm. Pyruvate dehydrogenase (EC 2.3.1.12, 1.8.1.4, 1.2.4.1, 1.2.1.51), encoded by (NEPG_00402-t26_1-p1 and NEPG_02056-t26_1-p1) or NEPG_00402-t26_1-p1 or NEPG_02056-t26_1-p1.
- D-Glycerate 2-phosphate → H2O + Phosphoenolpyruvate in the cytoplasm. Enolase (EC 4.2.1.11), encoded by NEPG_00680-t26_1-p1.
- D-Glycerate 2-phosphate → 3-Phospho-D-glycerate in the cytoplasm. Phosphoglycerate mutase (EC 5.4.2.1, 5.4.2.12, 5.4.2.11), encoded by NEPG_02523-t26_1-p1.
- 3-Phospho-D-glycerate + ATP → 3-Phospho-D-glyceroyl phosphate + ADP in the cytoplasm. Phosphoglycerate kinase (EC 2.7.2.3), encoded by NEPG_00672-t26_1-p1 or NEPG_01713-t26_1-p1.
- 3-Phospho-D-glycerate → D-Glycerate 2-phosphate in the cytoplasm. Phosphoglycerate mutase, flagellar (EC 5.4.2.1, 5.4.2.12, 5.4.2.11), encoded by NEPG_02523.
- 3-Phospho-D-glycerate → D-Glycerate 2-phosphate in the cytoplasm. Phosphoglycerate mutase, mitochondria (EC 5.4.2.1, 5.4.2.12, 5.4.2.11), encoded by NEPG_02523.